Pathway: Glycerophospholipid metabolism - Chlamydia trachomatis A/HAR-13
KEGG pathway cta00564
Organism: Chlamydia trachomatis A/HAR-13 (Prokaryotes > Bacteria > Chlamydiota > Chlamydia)
Genes are placed on KEGG's reference pathway by orthology. The organism may not use every step.
Class: Metabolism > Lipid metabolism

## Phosphatidylethanolamine (PE) biosynthesis, PA => PS => PE (module M00093, complete in this genome)
1. Phosphatidate => CDP-diacylglycerol. CTP + Phosphatidate <=> Diphosphate + CDP-diacylglycerol (R01799, EC 2.7.7.41). Catalysed by phosphatidate cytidylyltransferase: cdsA (CTA_0493).
2. CDP-diacylglycerol => Phosphatidylserine. CDP-diacylglycerol + L-Serine <=> CMP + Phosphatidylserine (R01800, EC 2.7.8.8). Catalysed by CDP-diacylglycerol---serine O-phosphatidyltransferase: pssA (CTA_0900).
3. Phosphatidylserine => Phosphatidylethanolamine. Phosphatidylserine <=> Phosphatidylethanolamine + CO2 (R02055, EC 4.1.1.65). Catalysed by phosphatidylserine decarboxylase: psdD (CTA_0760).

## Further reactions
sn-Glycerol 3-phosphate <=> Glycerone phosphate. sn-Glycerol 3-phosphate + NAD+ <=> Glycerone phosphate + NADH + H+ (R00842, EC 1.1.1.94). Catalysed by glycerol-3-phosphate dehydrogenase (NAD(P)+): gpdA (CTA_0776).
1-Acyl-sn-glycerol 3-phosphate => Phosphatidate. Phosphatidate + CoA <=> 1-Acyl-sn-glycerol 3-phosphate + Acyl-CoA (R02241, EC 2.3.1.51). Catalysed by 1-acyl-sn-glycerol-3-phosphate acyltransferase: CTA_0845, plsC (CTA_0495).
sn-Glycerol 3-phosphate <=> Glycerone phosphate. sn-Glycerol 3-phosphate + NADP+ <=> Glycerone phosphate + NADPH + H+ (R00844, EC 1.1.1.94). Catalysed by glycerol-3-phosphate dehydrogenase (NAD(P)+): gpdA.
sn-Glycerol 3-phosphate => 1-Acyl-sn-glycerol 3-phosphate. sn-Glycerol 3-phosphate + Acyl-CoA <=> 1-Acyl-sn-glycerol 3-phosphate + CoA (R00851, EC 2.3.1.15). Catalysed by glycerol-3-phosphate O-acyltransferase: plsB (CTA_0879).
CDP-diacylglycerol => Phosphatidylglycerophosphate. CDP-diacylglycerol + sn-Glycerol 3-phosphate <=> CMP + Phosphatidylglycerophosphate (R01801, EC 2.7.8.5). Catalysed by CDP-diacylglycerol---glycerol-3-phosphate 3-phosphatidyltransferase: pgsA_1 (CTA_0543), pgsA_2 (CTA_0868).

## Modules complete in this genome
Phosphatidylethanolamine (PE) biosynthesis, PA => PS => PE (M00093)
